Path2Models BMID000000141298: Aflatoxin biosynthesis
Organism: Prochlorococcus marinus (strain MIT 9215)
1 reaction and 4 genes.
The model assigns no subsystems; reactions are grouped by the KEGG pathway of their KEGG reaction, so a group may be only a fragment of its pathway. Arrows are two-way because the pipeline did not curate directions.

- H(+) + malonyl-CoA(5-) + ADP + phosphate ⇌ acetyl-CoA(4-) + ATP + bicarbonate in the intracellular. Acetyl-CoA:carbon-dioxide ligase (ADP-forming) (EC 6.4.1.2), encoded by P9215_00261 or P9215_00721 or P9215_06151 or P9215_08791.

Genes: P9215_00261, P9215_00721, P9215_06151, P9215_08791